# Glyoxylate and dicarboxylate metabolism - Psychromonas sp. GE-S-Ul-11
KEGG pathway psys00630
Organism: Psychromonas sp. GE-S-Ul-11 (Prokaryotes > Bacteria > other Gammaproteobacteria > Psychromonas)
Derived from the reference map by orthology, which does not show that the pathway is active here.
Only part of this genome's gene assignments is listed here.
Class: Metabolism > Carbohydrate metabolism

Reactions
- Glycine => Ammonia. Glycine + Tetrahydrofolate + NAD+ <=> 5,10-Methylenetetrahydrofolate + Ammonia + CO2 + NADH + H+ (R01221, EC 1.4.1.27). Catalysed by dihydrolipoyl dehydrogenase: lpdA (ACJ3XG_04455); glycine cleavage system T protein (aminomethyltransferase): gcvT (ACJ3XG_16155).
- Acetate => Acetyl-CoA. ATP + Acetate + CoA <=> AMP + Diphosphate + Acetyl-CoA (R00235, EC 6.2.1.1). Catalysed by acetyl-CoA synthetase: acs (ACJ3XG_09790).
- N-Formylderivatives => Formate. 10-Formyltetrahydrofolate + H2O <=> Formate + Tetrahydrofolate (R00944, EC 3.5.1.10). Catalysed by formyltetrahydrofolate deformylase: purU (ACJ3XG_12790), purU (ACJ3XG_16175).
